Cardiolipin Biosynthesis CL(i-12:0/i-16:0/a-17:0/i-15:0)[rac] (PW541989)

Organism: Mus musculus
Category: Metabolic
Propagated by homology from PW458600

Description
Cardiolipin (CL) is an important component of the inner mitochondrial membrane where it constitutes about 20% of the total lipid composition. It is essential for the optimal function of numerous enzymes that are involved in mitochondrial energy metabolism (Wikipedia). Cardiolipin biosynthesis occurs mainly in the mitochondria, but there also exists an alternative synthesis route for CDP-diacylglycerol that takes place in the endoplasmic reticulum. This second route may supplement this pathway. All membrane-localized enzymes are coloured dark green in the image. First, dihydroxyacetone phosphate (or glycerone phosphate) from glycolysis is used by the cytosolic enzyme glycerol-3-phosphate dehydrogenase [NAD(+)] to synthesize sn-glycerol 3-phosphate. Second, the mitochondrial outer membrane enzyme glycerol-3-phosphate acyltransferase esterifies an acyl-group to the sn-1 position of sn-glycerol 3-phosphate to form 1-acyl-sn-glycerol 3-phosphate (lysophosphatidic acid or LPA). Third, the enzyme 1-acyl-sn-glycerol-3-phosphate acyltransferase converts LPA into phosphatidic acid (PA or 1,2-diacyl-sn-glycerol 3-phosphate) by esterifying an acyl-group to the sn-2 position of the glycerol backbone. PA is then transferred to the inner mitochondrial membrane to continue cardiolipin synthesis. Fourth, magnesium-dependent phosphatidate cytidylyltransferase catalyzes the conversion of PA into CDP-diacylglycerol. Fifth, CDP-diacylglycerol--glycerol-3-phosphate 3-phosphatidyltransferase synthesizes phosphatidylglycerophosphate (PGP). Sixth, phosphatidylglycerophosphatase and protein-tyrosine phosphatase dephosphorylates PGP to form phosphatidylglycerol (PG). Last, cardiolipin synthase catalyzes the synthesis of cardiolipin by transferring a phosphatidyl group from a second CDP-diacylglycerol to PG. It requires a divalent metal cation cofactor.

Proteins
Glycerol-3-phosphate dehydrogenase [NAD(+)], cytoplasmic (Gpd1, P13707); Glycerol-3-phosphate dehydrogenase [NAD(+)], cytoplasmic (Gpd1, Q5DTS5); 1-Acyl-sn-glycerol-3-phosphate acyltransferase epsilon (Agpat5, Q9D1E8); 1-acyl-sn-glycerol-3-phosphate acyltransferase epsilon (Agpat5, Q8CGN6); Phosphatidate cytidylyltransferase 2 (Cds2, Q99L43); Phosphatidate cytidylyltransferase 2 (Cds2, Q6NSU1); CDP-diacylglycerol--glycerol-3-phosphate 3-phosphatidyltransferase, mitochondrial (Pgs1, Q8BHF7); CDP-diacylglycerol--glycerol-3-phosphate 3-phosphatidyltransferase, mitochondrial (Pgs1, Q8R4R7); Phosphatidylglycerophosphatase and protein-tyrosine phosphatase 1 (Ptpmt1, Q66GT5); Phosphatidylglycerophosphatase and protein-tyrosine phosphatase 1 (Ptpmt1, Q9D622); Glycerol-3-phosphate acyltransferase; Cardiolipin synthase

Genes in the diagram
Gpam, Crls1

Metabolites
CDP-DG(a-17:0/i-15:0); CDP-DG(i-12:0/i-16:0); Coenzyme A; Cytidine monophosphate; Cytidine triphosphate; Dihydroxyacetone phosphate; Glycerol 3-phosphate; Hydrogen Ion; Isododecanoyl-CoA; Isohexadecanoyl-CoA; LysoPA(i-12:0/0:0); NAD; NADH; PA(i-12:0/i-16:0); PG(16:0/16:0); PGP(i-12:0/i-16:0); Phosphate; Pyrophosphate; Water

Reactions among these elements
1. Dihydroxyacetone phosphate + NADH => Glycerol 3-phosphate + NAD; catalysed by Glycerol-3-phosphate dehydrogenase [NAD(+)], cytoplasmic (Gpd1)
2. Isododecanoyl-CoA + Glycerol 3-phosphate => Coenzyme A + LysoPA(i-12:0/0:0); catalysed by Glycerol-3-phosphate acyltransferase
3. LysoPA(i-12:0/0:0) + Isohexadecanoyl-CoA => PA(i-12:0/i-16:0) + Coenzyme A; catalysed by 1-Acyl-sn-glycerol-3-phosphate acyltransferase epsilon
4. Cytidine triphosphate + PA(i-12:0/i-16:0) => Pyrophosphate + CDP-DG(i-12:0/i-16:0); catalysed by Phosphatidate cytidylyltransferase 2
5. CDP-DG(i-12:0/i-16:0) + Glycerol 3-phosphate => PGP(i-12:0/i-16:0) + Cytidine monophosphate; catalysed by CDP-diacylglycerol--glycerol-3-phosphate 3-phosphatidyltransferase, mitochondrial